One subsystem of blankName (saracardoso/Metabolic_Models), a genome-scale metabolic model of Homo sapiens: 8 reactions and 7 genes.

1. MAR03027
   L-carnitine [cytosol] + malonyl-carnitin [peroxisome] ⇌ L-carnitine [peroxisome] + malonyl-carnitin [cytosol]
   Evidence: PMID 14598172, 18406340, 6361812, 8132483, 1735445, 1988962, 2351134, 2355017, 7892212
   MetaNetX MNXR105420

2. MAR03028, EC 2.3.1.21
   CoA + malonyl-carnitin ⇌ L-carnitine + malonyl-CoA  (peroxisome)
   Genes: CPT1A or CPT1C or CPT1B
   Evidence: PMID 1735445, 1988962, 2355017, 6361812, 7892212
   KEGG R01923; MetaNetX MNXR105343, MNXR107232

3. MAR03029
   L-carnitine [cytosol] + O-acetylcarnitine [peroxisome] ⇌ L-carnitine [peroxisome] + O-acetylcarnitine [cytosol]
   Genes: CRAT
   Evidence: PMID 14598172, 1735445, 18406340, 1988962, 2351134, 2355017, 6361812, 7892212, 8132483
   MetaNetX MNXR96898

4. MAR03030, EC 2.3.1.7
   CoA + O-acetylcarnitine ⇌ acetyl-CoA + L-carnitine  (peroxisome)
   Genes: CRAT
   Evidence: PMID 2351134, 12562770, 14598172, 2351134, 6361812, 8132483
   KEGG R02396; MetaNetX MNXR96926

5. MAR03033
   L-carnitine [cytosol] + L-octanoylcarnitine [peroxisome] ⇌ L-carnitine [peroxisome] + L-octanoylcarnitine [cytosol]
   Genes: SLC25A20 or SLC25A29
   Evidence: PMID 14598172, 18406340, 6361812, 8132483, 1735445, 1988962, 2351134, 2355017, 7892212
   MetaNetX MNXR105416

6. MAR03034, EC 2.3.1.137
   CoA + L-octanoylcarnitine ⇌ L-carnitine + octanoyl-CoA  (peroxisome)
   Genes: CROT
   Evidence: PMID 1735445, 1988962, 2355017, 6361812, 7892212
   KEGG R03779; MetaNetX MNXR108416, MNXR96425

7. MAR03035
   L-carnitine [cytosol] + O-propanoylcarnitine [peroxisome] ⇌ L-carnitine [peroxisome] + O-propanoylcarnitine [cytosol]
   Genes: SLC25A20 or SLC25A29
   MetaNetX MNXR96897

8. MAR03037, EC 2.3.1.137
   CoA + O-propanoylcarnitine ⇌ L-carnitine + propanoyl-CoA  (peroxisome)
   Genes: CRAT
   Evidence: PMID 2351134, 12562770
   MetaNetX MNXR124918

Genes: CPT1A, CPT1C, CPT1B, CRAT, SLC25A20, SLC25A29, CROT

Subsystem: Carnitine shuttle (peroxisomal)